Organism: Rattus norvegicus
Category: Metabolic

Summary:
A triglyceride (TG, triacylglycerol, TAG, or triacylglyceride) is an ester derived from glycerol and three fatty acids. Triglycerides are the main constituents of body fat in humans and other animals, as well as vegetable fat. They are also present in the blood to enable the bidirectional transference of adipose fat and blood glucose from the liver, and are a major component of human skin oils (Wikipedia). De novo biosynthesis of triglycerides is also known as the phosphatidic acid pathway, and it is mainly associated with the liver and adipose tissue. All membrane-localized enzymes are coloured dark green in the image. First, dihydroxyacetone phosphate (or glycerone phosphate) from glycolysis is used by the cytosolic enzyme glycerol-3-phosphate dehydrogenase [NAD(+)] to synthesize sn-glycerol 3-phosphate. Second, the mitochondrial outer membrane enzyme glycerol-3-phosphate acyltransferase esterifies an acyl-group to the sn-1 position of sn-glycerol 3-phosphate to form 1-acyl-sn-glycerol 3-phosphate (lysophosphatidic acid or LPA). The next three steps are localized to the endoplasmic reticulum membrane. The enzyme 1-acyl-sn-glycerol-3-phosphate acyltransferase converts LPA into phosphatidic acid (1,2-diacyl-sn-glycerol 3-phosphate) by esterifying an acyl-group to the sn-2 position of the glycerol backbone. Next, magnesium-dependent phosphatidate phosphatase catalyzes the conversion of phosphatidic acid into diacylglycerol. Last, the enzyme diacylglycerol O-acyltransferase synthesizes triacylglycerol from diacylglycerol and a fatty acyl-CoA.

Proteins:
Glycerol-3-phosphate dehydrogenase [NAD(+)] (Gpd1l, D3ZAP9); Glycerol-3-phosphate acyltransferase 2, mitochondrial (Gpat2, D3ZI76); 1-acylglycerol-3-phosphate O-acyltransferase 1; Lipin 2; Diacylglycerol O-acyltransferase 1 (Dgat1, Q9ERM3)

Metabolites:
Anteisopentacosanoyl-CoA; Anteisopentadecanoyl-CoA; Coenzyme A; DG(a-25:0/a-25:0/0:0); Dihydroxyacetone phosphate; Glycerol 3-phosphate; Hydrogen Ion; LPA(a-25:0/0:0); NAD; NADH; PA(a-25:0/a-25:0); Phosphate; TG(a-25:0/a-25:0/a-15:0); Water

Steps:
1. NADH + Dihydroxyacetone phosphate + Hydrogen Ion => NAD + Glycerol 3-phosphate; catalysed by Glycerol-3-phosphate dehydrogenase [NAD(+)], cytoplasmic (Gpd1l)
2. Anteisopentacosanoyl-CoA + Glycerol 3-phosphate => Coenzyme A + LPA(a-25:0/0:0); catalysed by Glycerol-3-phosphate acyltransferase 2, mitochondrial (Gpat2)
3. Transport: LPA(a-25:0/0:0) [Mitochondrial Outer Membrane] => LPA(a-25:0/0:0) [Endoplasmic Reticulum Membrane]
4. LPA(a-25:0/0:0) + Anteisopentacosanoyl-CoA => Coenzyme A + PA(a-25:0/a-25:0); catalysed by 1-acylglycerol-3-phosphate O-acyltransferase 1
5. Water + PA(a-25:0/a-25:0) => DG(a-25:0/a-25:0/0:0) + Phosphate; catalysed by Lipin 2
6. DG(a-25:0/a-25:0/0:0) + Anteisopentadecanoyl-CoA => Coenzyme A + TG(a-25:0/a-25:0/a-15:0); catalysed by Diacylglycerol O-acyltransferase (Dgat1)

Linked pathways:
Glycolysis via Dihydroxyacetone phosphate

Pathway: De Novo Triacylglycerol Biosynthesis TG(a-25:0/a-25:0/a-15:0) (SMP0107144, PW108185)